Metabolic pathways - Pantoea phytobeneficialis (part 8 of 11)
KEGG pathway ppho01100
Organism: Pantoea phytobeneficialis (Prokaryotes > Bacteria > Enterobacteria > Pantoea)
The steps and any description are KEGG's general ones. This genome's genes are matched to them by orthology.

## Further reactions
* Deoxyadenosine <=> Deoxyinosine. Deoxyadenosine + H2O <=> Deoxyinosine + Ammonia (R02556, EC 3.5.4.4). Catalysed by adenosine deaminase: CTZ24_09295.
* Deoxyadenosine <=> Adenine. Deoxyadenosine + Orthophosphate <=> Adenine + 2-Deoxy-D-ribose 1-phosphate (R02557, EC 2.4.2.1). Catalysed by purine-nucleoside phosphorylase: deoD.
* ATP <=> dATP. ATP + Formate <=> dATP + CO2 + H2O (R11634, EC 1.1.98.6). Catalysed by ribonucleoside-triphosphate reductase (formate): CTZ24_02725.
* Dimethyl sulfone <=> Methanesulfonic acid. Dimethyl sulfone + 2 Reduced FMN + 2 Oxygen <=> Methanesulfonic acid + Formaldehyde + 2 FMN + 2 H2O (R10203, EC 1.14.14.35). Catalysed by dimethylsulfone monooxygenase: sfnG (CTZ24_20735).
* Methanesulfonic acid <=> Sulfite. Methanesulfonic acid + Reduced FMN + Oxygen <=> FMN + Sulfite + H2O + Formaldehyde (R10206, EC 1.14.14.34, 1.14.14.5). Catalysed by FMN reductase: CTZ24_06970; alkanesulfonate monooxygenase: ssuD (CTZ24_06960), CTZ24_14475, ssuD (CTZ24_20630).
* L-Methionine <=> Methanethiol. L-Methionine + H2O <=> Methanethiol + Ammonia + 2-Oxobutanoate (R00654, EC 4.4.1.11). Catalysed by methionine-gamma-lyase: CTZ24_03715.
* L-Methionine <=> L-Methionine S-oxide. L-Methionine + Thioredoxin disulfide + H2O <=> L-Methionine S-oxide + Thioredoxin (R02025, EC 1.8.4.14). Catalysed by L-methionine (R)-S-oxide reductase: CTZ24_11415.
* Cob(I)yrinate a,c diamide <=> Adenosyl cobyrinate a,c diamide. Cob(I)yrinate a,c diamide + ATP <=> Adenosyl cobyrinate a,c diamide + Triphosphate (R05220, EC 2.5.1.17). Catalysed by cob(I)alamin adenosyltransferase: cobO.
* 1-(5'-Phosphoribosyl)-5-amino-4-imidazolecarboxamide <=> 5-Amino-4-imidazolecarboxyamide. 1-(5'-Phosphoribosyl)-5-amino-4-imidazolecarboxamide + Diphosphate <=> 5-Amino-4-imidazolecarboxyamide + 5-Phospho-alpha-D-ribose 1-diphosphate (R04378, EC 2.4.2.7). Catalysed by adenine phosphoribosyltransferase: CTZ24_05055.
* IMP <=> Inosine. ATP + Inosine <=> ADP + IMP (R01131, EC 2.7.1.73). Catalysed by inosine kinase: CTZ24_05105.
* Hypoxanthine <=> Deoxyinosine. Deoxyinosine + Orthophosphate <=> Hypoxanthine + 2-Deoxy-D-ribose 1-phosphate (R02748, EC 2.4.2.1). Catalysed by purine-nucleoside phosphorylase: deoD.
* IMP <=> Hypoxanthine. IMP + Diphosphate <=> Hypoxanthine + 5-Phospho-alpha-D-ribose 1-diphosphate (R01132, EC 2.4.2.8). Catalysed by hypoxanthine phosphoribosyltransferase: CTZ24_03720.
* IMP <=> GMP. IMP + Ammonia + NADP+ <=> GMP + NADPH + H+ (R01134, EC 1.7.1.7). Catalysed by GMP reductase: CTZ24_03550.
* Dimethylallyl diphosphate <=> tRNA containing 6-isopentenyladenosine. Dimethylallyl diphosphate + tRNA adenine <=> Diphosphate + tRNA containing 6-isopentenyladenosine (R01122, EC 2.5.1.75). Catalysed by tRNA dimethylallyltransferase: CTZ24_18080.
* 3-Methyl-2-oxobutanoic acid <=> L-Valine. L-Valine + Pyruvate <=> 3-Methyl-2-oxobutanoic acid + L-Alanine (R01215, EC 2.6.1.66). Catalysed by valine--pyruvate aminotransferase: CTZ24_00205; alanine-synthesizing transaminase: CTZ24_14930.
* 2-Oxobutanoate <=> Propanoyl-CoA. 2-Oxobutanoate + CoA <=> Propanoyl-CoA + Formate (R06987, EC 2.3.1.54). Catalysed by formate C-acetyltransferase: pflB.
* alpha-D-Glucose <=> D-Fructose (R00878, EC 5.3.1.5). Catalysed by xylose isomerase: xylA (CTZ24_00335), CTZ24_26750.
* D-Fructose <=> D-Fructose 6-phosphate. ATP + D-Fructose <=> ADP + D-Fructose 6-phosphate (R00760, EC 2.7.1.4). Catalysed by fructokinase: CTZ24_04630, CTZ24_25750.
* D-Fructose 1-phosphate <=> Glycerone phosphate. D-Fructose 1-phosphate <=> Glycerone phosphate + D-Glyceraldehyde (R02568, EC 4.1.2.13). Catalysed by fructose-bisphosphate aldolase, class II: CTZ24_05340, CTZ24_09520, CTZ24_11690, CTZ24_11695, CTZ24_12460, CTZ24_16430; fructose-bisphosphate aldolase, class I: CTZ24_15500.
* D-Fructose 1-phosphate <=> D-Fructose 1,6-bisphosphate. ATP + D-Fructose 1-phosphate <=> ADP + D-Fructose 1,6-bisphosphate (R13203, EC 2.7.1.56). Catalysed by 1-phosphofructokinase: CTZ24_15310.
* D-Mannose <=> D-Mannose 6-phosphate. Protein N(pi)-phospho-L-histidine + D-Mannose <=> Protein histidine + D-Mannose 6-phosphate (R02630, EC 2.7.1.191). Catalysed by mannose PTS system EIIAB component: CTZ24_11335; mannose PTS system EIIC component: CTZ24_11340; mannose PTS system EIID component: CTZ24_11345.
* D-Fructose <=> D-Fructose 1-phosphate. Protein N(pi)-phospho-L-histidine + D-Fructose <=> Protein histidine + D-Fructose 1-phosphate (R03232, EC 2.7.1.202). Catalysed by fructose PTS system EIIA component: CTZ24_05350, CTZ24_11710; fructose PTS system EIIB component: CTZ24_11705, CTZ24_26515; fructose PTS system EIIBC or EIIC component: CTZ24_05345, CTZ24_11700, CTZ24_15315, CTZ24_26520.
* alpha-D-Glucose <=> beta-D-Glucose (R01602, EC 5.1.3.3). Catalysed by aldose 1-epimerase: galM.
* beta-D-Glucose <=> beta-D-Glucose 6-phosphate. ATP + beta-D-Glucose <=> ADP + beta-D-Glucose 6-phosphate (R01600, EC 2.7.1.2). Catalysed by glucokinase: CTZ24_14505.
* alpha-D-Glucose 6-phosphate <=> alpha-D-Glucose. Protein N(pi)-phospho-L-histidine + D-Glucose <=> Protein histidine + alpha-D-Glucose 6-phosphate (R02738, EC 2.7.1.199). Catalysed by sugar PTS system EIIA component: CTZ24_14350; glucose PTS system EIICB or EIICBA component: CTZ24_07970; maltose/glucose PTS system EIICB component: CTZ24_10755.
* CTP <=> CMP. CTP + H2O <=> CMP + Diphosphate (R00515, EC 3.6.1.9, 3.6.1.-). Catalysed by nucleoside triphosphate diphosphatase: CTZ24_13010; nucleoside triphosphate pyrophosphatase: CTZ24_18210.
* CMP <=> Cytosine. CMP + H2O <=> Cytosine + D-Ribose 5-phosphate (R00510, EC 3.2.2.10). Catalysed by pyrimidine/purine-5'-nucleotide nucleosidase: CTZ24_12930.
* CMP <=> Cytidine. CMP + H2O <=> Cytidine + Orthophosphate (R00511, EC 3.1.3.5, 3.1.3.-). Catalysed by 5'-nucleotidase: CTZ24_05630; 5'/3'-nucleotidase: CTZ24_13105; pyrimidine 5'-nucleotidase: CTZ24_03070; 5'-nucleotidase / UDP-sugar diphosphatase: ushA.
* Cytidine <=> Uridine. Cytidine + H2O <=> Uridine + Ammonia (R01878, EC 3.5.4.5). Catalysed by cytidine deaminase: CTZ24_15410.
* Uracil <=> Cytosine. Cytosine + H2O <=> Uracil + Ammonia (R00974, EC 3.5.4.1). Catalysed by cytosine/creatinine deaminase: CTZ24_02160, CTZ24_05315, CTZ24_18720.
* Cytidine <=> Cytosine. Cytidine + Orthophosphate <=> Cytosine + alpha-D-Ribose 1-phosphate (R02296, EC 2.4.2.2). Catalysed by purine/pyrimidine-nucleoside phosphorylase: CTZ24_04615.
* CMP <=> Cytidine. ATP + Cytidine <=> ADP + CMP (R00513, EC 2.7.1.48). Catalysed by uridine kinase: CTZ24_15590.
* CMP <=> Cytidine. UTP + Cytidine <=> UDP + CMP (R00516). Catalysed by uridine kinase: CTZ24_15590.
* CMP <=> Cytidine. GTP + Cytidine <=> GDP + CMP (R00517, EC 2.7.1.48). Catalysed by uridine kinase: CTZ24_15590.
* CMP <=> Cytidine. dATP + Cytidine <=> dADP + CMP (R01548). Catalysed by uridine kinase: CTZ24_15590.
* CMP <=> Cytidine. dGTP + Cytidine <=> dGDP + CMP (R02091). Catalysed by uridine kinase: CTZ24_15590.
* CMP <=> Cytidine. dCTP + Cytidine <=> dCDP + CMP (R02371). Catalysed by uridine kinase: CTZ24_15590.
* CMP <=> Cytidine. dUTP + Cytidine <=> dUDP + CMP (R02372). Catalysed by uridine kinase: CTZ24_15590.
* CDP <=> CMP. ATP + CMP <=> ADP + CDP (R00512, EC 2.7.4.25). Catalysed by CMP/dCMP kinase: CTZ24_06835.
* dCTP <=> dUTP. dCTP + H2O <=> dUTP + Ammonia (R02325, EC 3.5.4.13). Catalysed by dCTP deaminase: CTZ24_15595.
* dUDP <=> dUMP. ATP + dUMP <=> ADP + dUDP (R02098, EC 2.7.4.9). Catalysed by dTMP kinase: CTZ24_07955.
* dUTP <=> UTP. UTP + Formate <=> dUTP + CO2 + H2O (R11635, EC 1.1.98.6). Catalysed by ribonucleoside-triphosphate reductase (formate): CTZ24_02725.
* CTP <=> dCTP. CTP + Formate <=> dCTP + CO2 + H2O (R11636, EC 1.1.98.6). Catalysed by ribonucleoside-triphosphate reductase (formate): CTZ24_02725.
* L-Serine <=> D-Serine (R00589, EC 5.1.1.10). Catalysed by amino-acid racemase: CTZ24_20680.
* L-Serine <=> Dehydroalanine. L-Serine <=> Dehydroalanine + H2O (R00590, EC 4.3.1.17). Catalysed by L-serine dehydratase: CTZ24_11320.
* L-Serine <=> 5,10-Methylenetetrahydromethanopterin. L-Serine + 5,6,7,8-Tetrahydromethanopterin <=> 5,10-Methylenetetrahydromethanopterin + Glycine + H2O (R09099, EC 2.1.2.1). Catalysed by glycine hydroxymethyltransferase: CTZ24_13815.
* D-Glycerate <=> 2-Hydroxy-3-oxopropanoate. D-Glycerate + NAD+ <=> 2-Hydroxy-3-oxopropanoate + NADH + H+ (R01745, EC 1.1.1.60). Catalysed by 2-hydroxy-3-oxopropionate reductase: CTZ24_12985.
* D-Glycerate <=> 2-Hydroxy-3-oxopropanoate. D-Glycerate + NADP+ <=> 2-Hydroxy-3-oxopropanoate + NADPH + H+ (R01747, EC 1.1.1.60). Catalysed by 2-hydroxy-3-oxopropionate reductase: CTZ24_12985.
* Chitin <=> N-Acetyl-D-glucosamine. Chitin + H2O <=> N-Acetyl-D-glucosamine + Chitin (R01206, EC 3.2.1.14). Catalysed by chitinase: CTZ24_08175.
* Chitin <=> Chitobiose. Chitin + H2O <=> Chitobiose + Chitin (R02334, EC 3.2.1.14). Catalysed by chitinase: CTZ24_08175.
* Chitobiose <=> N-Acetyl-D-glucosamine. Chitobiose + H2O <=> 2 N-Acetyl-D-glucosamine (R00022, EC 3.2.1.52). Catalysed by beta-N-acetylhexosaminidase: CTZ24_08005; hexosaminidase: CTZ24_02730, CTZ24_15465.
* Uroporphyrinogen I <=> Coproporphyrinogen I. Uroporphyrinogen I <=> Coproporphyrinogen I + 4 CO2 (R04972, EC 4.1.1.37). Catalysed by uroporphyrinogen decarboxylase: CTZ24_01195.
* Heme <=> Heme O. Heme + H2O + trans,trans-Farnesyl diphosphate <=> Heme O + Diphosphate (R07411, EC 2.5.1.141). Catalysed by heme o synthase: CTZ24_04835.
* Hydroxyproline <=> L-1-Pyrroline-3-hydroxy-5-carboxylate. Hydroxyproline + NAD+ <=> L-1-Pyrroline-3-hydroxy-5-carboxylate + NADH + H+ (R03291, EC 1.5.1.2). Catalysed by pyrroline-5-carboxylate reductase: CTZ24_04570.
* Hydroxyproline <=> L-1-Pyrroline-3-hydroxy-5-carboxylate. Hydroxyproline + NADP+ <=> L-1-Pyrroline-3-hydroxy-5-carboxylate + NADPH + H+ (R03293, EC 1.5.1.2). Catalysed by pyrroline-5-carboxylate reductase: CTZ24_04570.
* alpha-D-Ribose 1-phosphate <=> D-Ribose 5-phosphate (R01057, EC 5.4.2.2, 5.4.2.7). Catalysed by phosphoglucomutase: CTZ24_05690; phosphopentomutase: deoB (CTZ24_11920).
* UMP <=> UTP. UTP + H2O <=> UMP + Diphosphate (R00662, EC 3.6.1.9, 3.6.1.-). Catalysed by nucleoside triphosphate diphosphatase: CTZ24_13010; nucleoside triphosphate pyrophosphatase: CTZ24_18210; UTP pyrophosphatase: CTZ24_17690.
* UMP <=> Uridine. UMP + H2O <=> Uridine + Orthophosphate (R00963, EC 3.1.3.5, 3.1.3.-). Catalysed by 5'-nucleotidase: CTZ24_05630; 5'/3'-nucleotidase: CTZ24_13105; pyrimidine 5'-nucleotidase: CTZ24_03070; 5'-nucleotidase / UDP-sugar diphosphatase: ushA.
* UMP <=> Uracil. UMP + Diphosphate <=> Uracil + 5-Phospho-alpha-D-ribose 1-diphosphate (R00966, EC 2.4.2.9). Catalysed by uracil phosphoribosyltransferase: CTZ24_14095.
* UMP <=> Uridine. UTP + Uridine <=> UDP + UMP (R00967). Catalysed by uridine kinase: CTZ24_15590.
* UMP <=> Uridine. GTP + Uridine <=> GDP + UMP (R00968, EC 2.7.1.48). Catalysed by uridine kinase: CTZ24_15590.
* UMP <=> Uridine. ITP + Uridine <=> IDP + UMP (R00970). Catalysed by uridine kinase: CTZ24_15590.
* UMP <=> Uridine. dGTP + Uridine <=> dGDP + UMP (R01880). Catalysed by uridine kinase: CTZ24_15590.
* UMP <=> Uridine. dTTP + Uridine <=> dTDP + UMP (R02097). Catalysed by uridine kinase: CTZ24_15590.
* UMP <=> Uridine. dCTP + Uridine <=> dCDP + UMP (R02327). Catalysed by uridine kinase: CTZ24_15590.
* UMP <=> Uridine. dUTP + Uridine <=> dUDP + UMP (R02332). Catalysed by uridine kinase: CTZ24_15590.
* UMP <=> Uracil. UMP + H2O <=> Uracil + D-Ribose 5-phosphate (R12955, EC 3.2.2.10). Catalysed by pyrimidine/purine-5'-nucleotide nucleosidase: CTZ24_12930.
* Riboflavin <=> FMN. FMN + H2O <=> Riboflavin + Orthophosphate (R00548, EC 3.1.3.102, 3.1.3.2). Catalysed by 4-phytase / acid phosphatase: CTZ24_04700, CTZ24_26115; FMN hydrolase / 5-amino-6-(5-phospho-D-ribitylamino)uracil phosphatase: CTZ24_05385; FMN hydrolase / 5-amino-6-(5-phospho-D-ribitylamino)uracil phosphatase: CTZ24_00880.
* Thiamin diphosphate <=> Thiamin monophosphate. Thiamin diphosphate + H2O <=> Thiamin monophosphate + Orthophosphate (R00615, EC 3.6.1.-). Catalysed by ribosome biogenesis GTPase / thiamine phosphate phosphatase: CTZ24_18130.
* Thiamin diphosphate <=> Thiamin triphosphate. Thiamin diphosphate + ADP <=> Thiamin triphosphate + AMP (R11319, EC 2.7.4.3). Catalysed by adenylate kinase: CTZ24_05095.
* Inositol 1-phosphate <=> myo-Inositol. Inositol 1-phosphate + H2O <=> myo-Inositol + Orthophosphate (R01185, EC 3.1.3.25). Catalysed by myo-inositol-1(or 4)-monophosphatase: CTZ24_04705, CTZ24_13885, CTZ24_21365, CTZ24_26105.
* myo-Inositol <=> 2,4,6/3,5-Pentahydroxycyclohexanone. myo-Inositol + NAD+ <=> 2,4,6/3,5-Pentahydroxycyclohexanone + NADH + H+ (R01183, EC 1.1.1.18). Catalysed by myo-inositol 2-dehydrogenase / D-chiro-inositol 1-dehydrogenase: CTZ24_02015, CTZ24_18925, iolG (CTZ24_21115).
* 2,4,6/3,5-Pentahydroxycyclohexanone <=> 3D-3,5/4-Trihydroxycyclohexane-1,2-dione. 2,4,6/3,5-Pentahydroxycyclohexanone <=> 3D-3,5/4-Trihydroxycyclohexane-1,2-dione + H2O (R02782, EC 4.2.1.44). Catalysed by inosose dehydratase: CTZ24_02055, iolE (CTZ24_18920).
* 3D-3,5/4-Trihydroxycyclohexane-1,2-dione <=> 5-Deoxy-D-glucuronate. 3D-3,5/4-Trihydroxycyclohexane-1,2-dione + H2O <=> 5-Deoxy-D-glucuronate (R08603, EC 3.7.1.22). Catalysed by 3D-(3,5/4)-trihydroxycyclohexane-1,2-dione acylhydrolase (decyclizing): iolD (CTZ24_18930).
* 5-Deoxy-D-glucuronate <=> 2-Deoxy-5-keto-D-gluconic acid (R08503, EC 5.3.1.30). Catalysed by 5-deoxy-glucuronate isomerase: iolB (CTZ24_18980).
* Menaquinone <=> Menaquinol. Menaquinone + H+ + NADH <=> Menaquinol + NAD+ (R02964, EC 1.6.5.2). Catalysed by NAD(P)H dehydrogenase (quinone): CTZ24_02905; NAD(P)H dehydrogenase (quinone): CTZ24_07140; NAD(P)H dehydrogenase (quinone): CTZ24_12065.
* 2-Polyprenyl-6-methoxyphenol <=> 2-Polyprenyl-6-methoxy-1,4-benzoquinone. 2-Polyprenyl-6-methoxyphenol + Oxygen <=> 2-Polyprenyl-6-methoxy-1,4-benzoquinone + H2O (R08773, EC 1.14.13.-). Catalysed by 2-octaprenyl-6-methoxyphenol hydroxylase: CTZ24_12535.
* 2-Polyprenyl-6-methoxy-1,4-benzoquinone <=> 2-Polyprenyl-3-methyl-6-methoxy-1,4-benzoquinone. 2-Polyprenyl-6-methoxy-1,4-benzoquinone + S-Adenosyl-L-methionine <=> 2-Polyprenyl-3-methyl-6-methoxy-1,4-benzoquinone + S-Adenosyl-L-homocysteine (R08774). Catalysed by demethylmenaquinone methyltransferase / 2-methoxy-6-polyprenyl-1,4-benzoquinol methylase: CTZ24_00980.
* 2-Polyprenyl-3-methyl-6-methoxy-1,4-benzoquinone <=> 2-Polyprenyl-3-methyl-5-hydroxy-6-methoxy-1,4-benzoquinone. 2-Polyprenyl-3-methyl-6-methoxy-1,4-benzoquinone + Reduced acceptor + Oxygen <=> 2-Polyprenyl-3-methyl-5-hydroxy-6-methoxy-1,4-benzoquinone + Acceptor + H2O (R08775, EC 1.14.13.-). Catalysed by 3-demethoxyubiquinol 3-hydroxylase: ubiF.
* Links Ubiquinol and Ubiquinone. 2 Ubiquinol + Oxygen + 4 H+ <=> 2 Ubiquinone + 2 H2O + 4 H+ (R11325, EC 7.1.1.7). Catalysed by cytochrome bd ubiquinol oxidase subunit I: CTZ24_02215, CTZ24_05800, CTZ24_12080; cytochrome bd ubiquinol oxidase subunit II: CTZ24_02220, cydB (CTZ24_05805), cydB (CTZ24_12085).
* Links Ubiquinol and Ubiquinone. 2 Ubiquinol + Oxygen + 8 H+ <=> 2 Ubiquinone + 2 H2O + 8 H+ (R11335, EC 7.1.1.3). Catalysed by cytochrome o ubiquinol oxidase subunit II: CTZ24_04855; cytochrome o ubiquinol oxidase subunit I: CTZ24_04850.
* L-Homocysteine <=> L-Methionine. S-Methyl-L-methionine + L-Homocysteine <=> 2 L-Methionine (R11063, EC 2.1.1.10). Catalysed by homocysteine S-methyltransferase: CTZ24_13415.
* meso-2,6-Diaminoheptanedioate <=> UDP-N-acetylmuramoyl-L-alanyl-gamma-D-glutamyl-meso-2,6-diaminopimelate. ATP + UDP-N-acetylmuramoyl-L-alanyl-D-glutamate + meso-2,6-Diaminoheptanedioate <=> ADP + Orthophosphate + UDP-N-acetylmuramoyl-L-alanyl-gamma-D-glutamyl-meso-2,6-diaminopimelate (R02788, EC 6.3.2.13). Catalysed by UDP-N-acetylmuramoyl-L-alanyl-D-glutamate--2,6-diaminopimelate ligase: CTZ24_03460.
* UDP-N-acetylmuramoyl-L-alanyl-gamma-D-glutamyl-meso-2,6-diaminopimelate <=> UDP-N-acetylmuramoyl-L-alanyl-D-glutamyl-6-carboxy-L-lysyl-D-alanyl-D-alanine. ATP + UDP-N-acetylmuramoyl-L-alanyl-gamma-D-glutamyl-meso-2,6-diaminopimelate + D-Alanyl-D-alanine <=> ADP + Orthophosphate + UDP-N-acetylmuramoyl-L-alanyl-D-glutamyl-6-carboxy-L-lysyl-D-alanyl-D-alanine (R04617, EC 6.3.2.10). Catalysed by UDP-N-acetylmuramoyl-tripeptide--D-alanyl-D-alanine ligase: CTZ24_03465.
* UDP-N-acetylmuramoyl-L-alanyl-D-glutamyl-6-carboxy-L-lysyl-D-alanyl-D-alanine <=> Undecaprenyl-diphospho-N-acetylmuramoyl-L-alanyl-D-glutamyl-meso-2,6-diaminopimeloyl-D-alanyl-D-alanine. UDP-N-acetylmuramoyl-L-alanyl-D-glutamyl-6-carboxy-L-lysyl-D-alanyl-D-alanine + di-trans,poly-cis-Undecaprenyl phosphate <=> UMP + Undecaprenyl-diphospho-N-acetylmuramoyl-L-alanyl-D-glutamyl-meso-2,6-diaminopimeloyl-D-alanyl-D-alanine (R05630, EC 2.7.8.13). Catalysed by phospho-N-acetylmuramoyl-pentapeptide-transferase: CTZ24_03470.
* Undecaprenyl-diphospho-N-acetylmuramoyl-L-alanyl-D-glutamyl-meso-2,6-diaminopimeloyl-D-alanyl-D-alanine <=> Undecaprenyl-diphospho-N-acetylmuramoyl-(N-acetylglucosamine)-L-alanyl-D-glutamyl-meso-2,6-diaminopimeloyl-D-alanyl-D-alanine. Undecaprenyl-diphospho-N-acetylmuramoyl-L-alanyl-D-glutamyl-meso-2,6-diaminopimeloyl-D-alanyl-D-alanine + UDP-N-acetyl-alpha-D-glucosamine <=> Undecaprenyl-diphospho-N-acetylmuramoyl-(N-acetylglucosamine)-L-alanyl-D-glutamyl-meso-2,6-diaminopimeloyl-D-alanyl-D-alanine + UDP (R05032, EC 2.4.1.227). Catalysed by UDP-N-acetylglucosamine--N-acetylmuramyl-(pentapeptide) pyrophosphoryl-undecaprenol N-acetylglucosamine transferase: murG (CTZ24_03485).
* UDP-glucose <=> D-Glucose 1-phosphate. UDP-glucose + H2O <=> UMP + D-Glucose 1-phosphate (R00287, EC 3.6.1.9). Catalysed by nucleoside triphosphate diphosphatase: CTZ24_13010.
* Sucrose <=> D-Glucose + D-Fructose. Sucrose + H2O <=> D-Fructose + D-Glucose (R00801, EC 3.2.1.26). Catalysed by beta-fructofuranosidase: CTZ24_25735.
* alpha,alpha-Trehalose <=> D-Glucose. alpha,alpha-Trehalose + H2O <=> 2 D-Glucose (R00010, EC 3.2.1.28). Catalysed by alpha,alpha-trehalase: treA (CTZ24_08310), treF (CTZ24_12035).
* UDP-glucose <=> alpha,alpha'-Trehalose 6-phosphate. UDP-glucose + alpha-D-Glucose 6-phosphate <=> UDP + alpha,alpha'-Trehalose 6-phosphate (R02737, EC 2.4.1.15). Catalysed by trehalose 6-phosphate synthase: CTZ24_02200, CTZ24_08510.
* alpha,alpha'-Trehalose 6-phosphate <=> alpha,alpha-Trehalose. alpha,alpha'-Trehalose 6-phosphate + H2O <=> alpha,alpha-Trehalose + Orthophosphate (R02778, EC 3.1.3.12). Catalysed by trehalose 6-phosphate phosphatase: CTZ24_08505.
* UDP-glucose <=> Cellulose. UDP-glucose + Cellulose <=> UDP + Cellulose (R02889, EC 2.4.1.12). Catalysed by cellulose synthase (UDP-forming): bcsA (CTZ24_00630), bcsA (CTZ24_00670).
* Cellobiose <=> D-Glucose. Cellobiose + H2O <=> 2 D-Glucose (R00306, EC 3.2.1.21). Catalysed by beta-glucosidase: CTZ24_06180, CTZ24_21300.
* Cellodextrin <=> Cellobiose. Cellodextrin + (n-2) H2O <=> (n-2) D-Glucose + Cellobiose (R02887, EC 3.2.1.21). Catalysed by beta-glucosidase: CTZ24_06180, CTZ24_21300.
* beta-D-Glucoside <=> D-Glucose. beta-D-Glucoside + H2O <=> D-Glucose + ROH (R03527, EC 3.2.1.21). Catalysed by beta-glucosidase: CTZ24_06180, CTZ24_21300.
* D-Glucuronolactone <=> D-Glucarate. D-Glucuronolactone + NAD+ + 2 H2O <=> D-Glucarate + NADH + H+ (R02957, EC 1.2.1.3). Catalysed by aldehyde dehydrogenase (NAD+): CTZ24_09805, CTZ24_16235.
* D-Glucarate <=> 5-Dehydro-4-deoxy-D-glucarate. D-Glucarate <=> 5-Dehydro-4-deoxy-D-glucarate + H2O (R02752, EC 4.2.1.40). Catalysed by glucarate dehydratase: gudD (CTZ24_12975).
* 5-Dehydro-4-deoxy-D-glucarate <=> 2-Hydroxy-3-oxopropanoate. 5-Dehydro-4-deoxy-D-glucarate <=> Pyruvate + 2-Hydroxy-3-oxopropanoate (R02754, EC 4.1.2.20). Catalysed by 2-dehydro-3-deoxyglucarate aldolase: CTZ24_12980.
* D-Glucarate <=> 2-Dehydro-3-deoxy-D-glucarate. D-Glucarate <=> 2-Dehydro-3-deoxy-D-glucarate + H2O (R08056, EC 4.2.1.40). Catalysed by glucarate dehydratase: gudD.
* L-Gulonate <=> D-Fructuronate. L-Gulonate + NAD+ <=> D-Fructuronate + NADH + H+ (R10848, EC 1.1.1.380). Catalysed by L-gulonate 5-dehydrogenase: CTZ24_15520.
* 3-Dehydro-L-gulonate <=> (4R,5S)-4,5,6-Trihydroxy-2,3-dioxohexanoate. 3-Dehydro-L-gulonate + NAD+ <=> (4R,5S)-4,5,6-Trihydroxy-2,3-dioxohexanoate + NADH + H+ (R02637, EC 1.1.1.130). Catalysed by 3-dehydro-L-gulonate 2-dehydrogenase: CTZ24_09875.
* 3-Dehydro-L-gulonate <=> (4R,5S)-4,5,6-Trihydroxy-2,3-dioxohexanoate. 3-Dehydro-L-gulonate + NADP+ <=> (4R,5S)-4,5,6-Trihydroxy-2,3-dioxohexanoate + NADPH + H+ (R02639, EC 1.1.1.130). Catalysed by 3-dehydro-L-gulonate 2-dehydrogenase: CTZ24_09875.
* 3-Dehydro-L-gulonate <=> 3-Dehydro-L-gulonate 6-phosphate. 3-Dehydro-L-gulonate + ATP <=> 3-Dehydro-L-gulonate 6-phosphate + ADP (R07127, EC 2.7.1.53). Catalysed by L-xylulokinase: CTZ24_09890.
* L-Xylulose <=> L-Xylulose 5-phosphate. ATP + L-Xylulose <=> ADP + L-Xylulose 5-phosphate (R01901, EC 2.7.1.53). Catalysed by L-xylulokinase: CTZ24_09890.
* L-Xylulose <=> L-Xylulose 1-phosphate. ATP + L-Xylulose <=> ADP + L-Xylulose 1-phosphate (R01902, EC 2.7.1.5). Catalysed by rhamnulokinase: CTZ24_10405.
* L-Xylulose 1-phosphate <=> Glycolaldehyde. L-Xylulose 1-phosphate <=> Glycerone phosphate + Glycolaldehyde (R01785, EC 4.1.2.19). Catalysed by rhamnulose-1-phosphate aldolase: rhaD (CTZ24_10395).
* L-Arabinono-1,4-lactone <=> L-Arabinonate. L-Arabinono-1,4-lactone + H2O <=> L-Arabinonate (R02526, EC 3.1.1.15). Catalysed by L-arabinonolactonase: CTZ24_24875.
* L-Arabinose <=> L-Ribulose (R01761, EC 5.3.1.4). Catalysed by L-arabinose isomerase: CTZ24_09260.
* O-Succinyl-L-homoserine <=> 2-Oxobutanoate. O-Succinyl-L-homoserine + H2O <=> 2-Oxobutanoate + Succinate + Ammonia (R00999, EC 2.5.1.48). Catalysed by cystathionine gamma-synthase: CTZ24_19635.
* O-Succinyl-L-homoserine <=> L-Homocysteine. O-Succinyl-L-homoserine + Hydrogen sulfide <=> L-Homocysteine + Succinate (R01288, EC 2.5.1.48). Catalysed by cystathionine gamma-synthase: CTZ24_19635.
* Indolepyruvate <=> Indole-3-acetaldehyde. Indolepyruvate <=> Indole-3-acetaldehyde + CO2 (R01974, EC 4.1.1.74). Catalysed by indolepyruvate decarboxylase: CTZ24_14500.
* Indole-3-acetaldehyde <=> Indole-3-acetate. Indole-3-acetaldehyde + NAD+ + H2O <=> Indole-3-acetate + NADH + H+ (R02678, EC 1.2.1.3). Catalysed by aldehyde dehydrogenase (NAD+): CTZ24_09805, CTZ24_16235.
* (Indol-3-yl)acetamide <=> Indole-3-acetate. (Indol-3-yl)acetamide + H2O <=> Indole-3-acetate + Ammonia (R03096, EC 3.5.1.4, 3.5.1.-). Catalysed by amidase: CTZ24_21420, CTZ24_25690; indoleacetamide hydrolase: CTZ24_21260.
* (Indol-3-yl)acetamide <=> 3-Indoleacetonitrile. (Indol-3-yl)acetamide <=> 3-Indoleacetonitrile + H2O (R04020, EC 4.2.1.84). Catalysed by nitrile hydratase subunit alpha: nthA (CTZ24_25695); nitrile hydratase subunit beta: nthB (CTZ24_25700).
* 3-Indoleacetonitrile <=> Indole-3-acetate. 3-Indoleacetonitrile + 2 H2O <=> Indole-3-acetate + Ammonia (R03093, EC 3.5.5.1). Catalysed by nitrilase: CTZ24_09990, CTZ24_25605.
* 3-Hydroxyanthranilate <=> Cinnavalininate. 2 3-Hydroxyanthranilate + 4 Oxygen <=> Cinnavalininate + 2 Superoxide + 2 Hydrogen peroxide + 2 H+ (R02670, EC 1.11.1.21, 1.11.1.6). Catalysed by catalase: CTZ24_26410; catalase-peroxidase: katG.
* Nicotinate D-ribonucleotide <=> Nicotinate. Nicotinate D-ribonucleotide + Diphosphate + ADP + Orthophosphate <=> Nicotinate + 5-Phospho-alpha-D-ribose 1-diphosphate + ATP + H2O + H+ (R01724, EC 6.3.4.21). Catalysed by nicotinate phosphoribosyltransferase: pncB (CTZ24_06940).
* Nicotinate <=> Nicotinamide. Nicotinamide + H2O <=> Nicotinate + Ammonia (R01268, EC 3.5.1.19). Catalysed by nicotinamidase/pyrazinamidase: CTZ24_11150.
* Nicotinate D-ribonucleotide <=> Deamino-NAD+. Deamino-NAD+ + H2O <=> AMP + Nicotinate D-ribonucleotide (R03004, EC 3.6.1.22, 3.6.1.9). Catalysed by NAD+ diphosphatase: CTZ24_01190; nucleoside triphosphate diphosphatase: CTZ24_13010.
* Nicotinate D-ribonucleotide <=> Nicotinate D-ribonucleoside. Nicotinate D-ribonucleotide + H2O <=> Nicotinate D-ribonucleoside + Orthophosphate (R03346, EC 3.1.3.5). Catalysed by 5'-nucleotidase: CTZ24_05630; 5'/3'-nucleotidase: CTZ24_13105; 5'-nucleotidase / UDP-sugar diphosphatase: ushA.
* Nicotinate D-ribonucleoside <=> Nicotinate. Nicotinate D-ribonucleoside + Orthophosphate <=> Nicotinate + alpha-D-Ribose 1-phosphate + H+ (R02295, EC 2.4.2.1). Catalysed by purine-nucleoside phosphorylase: deoD.
* NAD+ <=> NADP+. ATP + NAD+ <=> ADP + NADP+ (R00104, EC 2.7.1.23). Catalysed by NAD+ kinase: CTZ24_13660.
* NAD+ <=> NADP+. NADPH + NAD+ <=> NADP+ + NADH (R00112, EC 1.6.1.1). Catalysed by NAD(P) transhydrogenase: CTZ24_19585.
* NAD+ <=> Nicotinamide. NAD+ + Histone N6-acetyl-L-lysine + H2O <=> Nicotinamide + Histone-L-lysine + O-Acetyl-ADP-ribose + H+ (R10633, EC 2.3.1.286). Catalysed by NAD-dependent protein deacetylase/lipoamidase: CTZ24_08065.
* NAD+ <=> Nicotinamide. NAD+ + Protein N6-acetyl-L-lysine + H2O <=> Nicotinamide + Protein lysine + O-Acetyl-ADP-ribose + H+ (R10634, EC 2.3.1.286). Catalysed by NAD-dependent protein deacetylase/lipoamidase: CTZ24_08065.
* NAD+ <=> NADP+. NADPH + NAD+ + H+ <=> NADP+ + NADH + H+ (R13176, EC 7.1.1.1). Catalysed by proton-translocating NAD(P)+ transhydrogenase subunit alpha: pntA (CTZ24_10525); proton-translocating NAD(P)+ transhydrogenase subunit beta: CTZ24_10520.
* dGDP <=> dGTP. dGTP + Pyruvate <=> dGDP + Phosphoenolpyruvate (R01858, EC 2.7.1.40). Catalysed by pyruvate kinase: CTZ24_08885, pyk.
* dGDP <=> dGMP. ATP + dGMP <=> ADP + dGDP (R02090, EC 2.7.4.8). Catalysed by guanylate kinase: CTZ24_19965.
* dCDP <=> dCMP. ATP + dCMP <=> ADP + dCDP (R01665, EC 2.7.4.25). Catalysed by CMP/dCMP kinase: CTZ24_06835.
* 2-(alpha-D-Mannosyl)-3-phosphoglycerate <=> 2-O-(alpha-D-Mannosyl)-D-glycerate. 2-(alpha-D-Mannosyl)-3-phosphoglycerate + H2O <=> 2-O-(alpha-D-Mannosyl)-D-glycerate + Orthophosphate (R05790, EC 3.1.3.70). Catalysed by mannosyl-3-phosphoglycerate phosphatase: CTZ24_16625.
* L-Galactonate <=> D-Tagaturonate. L-Galactonate + NAD+ <=> D-Tagaturonate + NADH + H+ (R12146, EC 1.1.1.414). Catalysed by L-galactonate 5-dehydrogenase: CTZ24_19315.
* L-Alanine <=> D-Alanine (R00401, EC 5.1.1.1). Catalysed by alanine racemase: alr (CTZ24_11215).
* Formate <=> CO2. Formate + NAD+ <=> H+ + CO2 + NADH (R00519, EC 1.17.1.9). Catalysed by formate dehydrogenase major subunit: fdnG (CTZ24_00440); formate dehydrogenase iron-sulfur subunit: fdxH (CTZ24_00435); formate dehydrogenase subunit gamma: CTZ24_00430.
* 4-Guanidinobutanamide <=> 4-Guanidinobutanoate. 4-Guanidinobutanamide + H2O <=> 4-Guanidinobutanoate + Ammonia (R03180, EC 3.5.1.4). Catalysed by amidase: CTZ24_21420, CTZ24_25690.
* 4-Guanidinobutanoate <=> 4-Aminobutanoate. 4-Guanidinobutanoate + H2O <=> 4-Aminobutanoate + Urea (R01990, EC 3.5.3.7). Catalysed by guanidinobutyrase: speB (CTZ24_06345).
* L-Arginine <=> D-Arginine (R00567, EC 5.1.1.10). Catalysed by amino-acid racemase: CTZ24_20680.
* Indole <=> L-Tryptophan. L-Serine + Indole <=> L-Tryptophan + H2O (R00674, EC 4.2.1.20). Catalysed by tryptophan synthase alpha chain: CTZ24_10930; tryptophan synthase beta chain: trpB.
* 3-Dehydroshikimate <=> Shikimate. Shikimate + PQQ <=> 3-Dehydroshikimate + PQQH2 (R02415, EC 1.1.5.8). Catalysed by quinate dehydrogenase (quinone): CTZ24_08485, CTZ24_13970.
* Pyridoxal phosphate <=> Pyridoxamine phosphate. Pyridoxamine phosphate + H2O + Oxygen <=> Pyridoxal phosphate + Ammonia + Hydrogen peroxide (R00277, EC 1.4.3.5). Catalysed by pyridoxamine 5'-phosphate oxidase: pdxH.
* Pyridoxamine phosphate <=> Pyridoxamine. ATP + Pyridoxamine <=> ADP + Pyridoxamine phosphate (R02493, EC 2.7.1.35). Catalysed by pyridoxine kinase: CTZ24_09135.
* D-Gluconic acid <=> D-Glucono-1,5-lactone. D-Glucono-1,5-lactone + H2O <=> D-Gluconic acid (R01519, EC 3.1.1.17). Catalysed by gluconolactonase: CTZ24_09870.
* D-Glucono-1,5-lactone <=> D-Glucose. D-Glucose + Quinone <=> D-Glucono-1,5-lactone + Hydroquinone (R00305, EC 1.1.5.9). Catalysed by glucose dehydrogenase: CTZ24_21570, CTZ24_22230, CTZ24_24845, CTZ24_25000, CTZ24_26025.
